Valine, leucine and isoleucine degradation in Lactiplantibacillus plantarum ZJ316
Subsystem of Lactobacillus plantarum ZJ316 (Tjmoutinho/Lactobacillus), a genome-scale metabolic model of Lactiplantibacillus plantarum ZJ316. It holds 3 reactions and 1 gene.
The model file names no subsystems; reactions are grouped by the subsystem or pathway that their identifiers have in BiGG, VMH, KEGG or MetaCyc, so a group may be only a fragment of its pathway.

1. L-Isoleucine:2-oxoglutarate aminotransferase, EC 2.6.1.42
   2-Oxoglutarate + L-Isoleucine <-> L-Glutamate + 3MOP  (cytosol)
   Genes: 1284663_._3_._peg_._2325

2. L-Valine:2-oxoglutarate aminotransferase, EC 2.6.1.42, 2.6.1.6
   2-Oxoglutarate + L-Valine <-> L-Glutamate + 3-Methyl-2-oxobutanoate  (cytosol)
   Genes: 1284663_._3_._peg_._2325

3. L-Leucine:2-oxoglutarate aminotransferase, EC 2.6.1.42, 2.6.1.6, 2.6.1.67
   2-Oxoglutarate + L-Leucine <-> L-Glutamate + 4MOP  (cytosol)
   Genes: 1284663_._3_._peg_._2325